AGORA2 Klebsiella pneumoniae KP 11: Selenoamino acid metabolism
Organism: Klebsiella pneumoniae KP 11
4 reactions and 9 genes.
Reactions are grouped by the subsystem they have in other AGORA2 strains.

- Water + selenomethionine <=> 2-Oxobutanoate + Methaneselenol + Ammonium in the cytoplasm. Cystathionine Gamma-Lyase (EC 4.4.1.1), encoded by 1284834.3.653.peg.
- Water + Se-Adenosylselenohomocysteine => Adenosine + Selenohomocysteine in the cytoplasm. Se-Adenosylselenohomocysteine Hydrolase (EC 3.3.1.1), encoded by WP_004210873.1 or WP_004144609.1 or HK52_RS0127445 or HK52_RS07390.
- Selenohomocysteine + L-serine => Water + Selenocystathionine in the cytoplasm. Selanocystathionine Beta-Synthase (EC 4.2.1.22), encoded by HK52_RS24050 or WP_032410871.1.
- ATP + Water + Selenide => AMP + hydrogenphosphate + Selenophosphate in the cytoplasm. Selenophosphate Synthase (EC 2.7.9.3), encoded by HK52_RS10240 or WP_002920552.1.